A KEGG organism pathway
Organism: Wolbachia endosymbiont of Wiebesia pumilae (Prokaryotes > Bacteria > Alphaproteobacteria > Wolbachia)
Projected from a reference pathway through KEGG orthologs, so not all of it need apply to this organism.
Only part of this genome's gene assignments is listed here.

[Reaction sequence 1]
(1) Acetyl-[acyl-carrier protein] + Malonyl-[acyl-carrier protein] => Acetoacetyl-[acp]. Acetyl-[acyl-carrier protein] + Malonyl-[acyl-carrier protein] <=> Acetoacetyl-[acp] + CO2 + Acyl-carrier protein (R04355, EC 2.3.1.179). Catalysed by 3-oxoacyl-[acyl-carrier-protein] synthase II: fabF (HUB92_03470).
(2) Acetoacetyl-[acp] <=> (3R)-3-Hydroxybutanoyl-[acyl-carrier protein]. (3R)-3-Hydroxybutanoyl-[acyl-carrier protein] + NADP+ <=> Acetoacetyl-[acp] + NADPH + H+ (R04533, EC 1.1.1.100). Catalysed by 3-oxoacyl-[acyl-carrier protein] reductase: fabG (HUB92_01675).
(3) (3R)-3-Hydroxybutanoyl-[acyl-carrier protein] <=> But-2-enoyl-[acyl-carrier protein]. (3R)-3-Hydroxybutanoyl-[acyl-carrier protein] <=> But-2-enoyl-[acyl-carrier protein] + H2O (R04428, EC 4.2.1.59). Catalysed by 3-hydroxyacyl-[acyl-carrier-protein] dehydratase: fabZ (HUB92_04340).
(4) But-2-enoyl-[acyl-carrier protein] <=> Butyryl-[acp]. Butyryl-[acp] + NAD+ <=> But-2-enoyl-[acyl-carrier protein] + NADH + H+ (R04429, EC 1.3.1.9). Catalysed by enoyl-[acyl-carrier protein] reductase I: HUB92_06115; enoyl-[acyl-carrier protein] reductase II: HUB92_03580. Alternatively: Butyryl-[acp] + NADP+ <=> But-2-enoyl-[acyl-carrier protein] + NADPH + H+ (R04430, EC 1.3.1.10). Catalysed by enoyl-[acyl-carrier protein] reductase I: HUB92_06115.
(5) Butyryl-[acp] + Malonyl-[acyl-carrier protein] => 3-Oxohexanoyl-[acp]. Butyryl-[acp] + Malonyl-[acyl-carrier protein] <=> 3-Oxohexanoyl-[acp] + CO2 + Acyl-carrier protein (R04952, EC 2.3.1.179). Catalysed by 3-oxoacyl-[acyl-carrier-protein] synthase II: fabF.
(6) 3-Oxohexanoyl-[acp] <=> (3R)-3-Hydroxyhexanoyl-[acyl-carrier protein]. (3R)-3-Hydroxyhexanoyl-[acyl-carrier protein] + NADP+ <=> 3-Oxohexanoyl-[acp] + NADPH + H+ (R04953, EC 1.1.1.100). Catalysed by 3-oxoacyl-[acyl-carrier protein] reductase: fabG.
(7) (3R)-3-Hydroxyhexanoyl-[acyl-carrier protein] <=> trans-Hex-2-enoyl-[acp]. (3R)-3-Hydroxyhexanoyl-[acyl-carrier protein] <=> trans-Hex-2-enoyl-[acp] + H2O (R04954, EC 4.2.1.59). Catalysed by 3-hydroxyacyl-[acyl-carrier-protein] dehydratase: fabZ.
(8) trans-Hex-2-enoyl-[acp] <=> Hexanoyl-[acp]. Hexanoyl-[acp] + NAD+ <=> trans-Hex-2-enoyl-[acp] + NADH + H+ (R04955, EC 1.3.1.9). Catalysed by enoyl-[acyl-carrier protein] reductase I: HUB92_06115; enoyl-[acyl-carrier protein] reductase II: HUB92_03580. Alternatively: Hexanoyl-[acp] + NADP+ <=> trans-Hex-2-enoyl-[acp] + NADPH + H+ (R04956, EC 1.3.1.10). Catalysed by enoyl-[acyl-carrier protein] reductase I: HUB92_06115.
(9) Hexanoyl-[acp] + Malonyl-[acyl-carrier protein] => 3-Oxooctanoyl-[acp]. Hexanoyl-[acp] + Malonyl-[acyl-carrier protein] <=> 3-Oxooctanoyl-[acp] + CO2 + Acyl-carrier protein (R04957, EC 2.3.1.179). Catalysed by 3-oxoacyl-[acyl-carrier-protein] synthase II: fabF.
(10) 3-Oxooctanoyl-[acp] <=> (3R)-3-Hydroxyoctanoyl-[acyl-carrier protein]. (3R)-3-Hydroxyoctanoyl-[acyl-carrier protein] + NADP+ <=> 3-Oxooctanoyl-[acp] + NADPH + H+ (R04536, EC 1.1.1.100). Catalysed by 3-oxoacyl-[acyl-carrier protein] reductase: fabG.
(11) (3R)-3-Hydroxyoctanoyl-[acyl-carrier protein] <=> trans-Oct-2-enoyl-[acp]. (3R)-3-Hydroxyoctanoyl-[acyl-carrier protein] <=> trans-Oct-2-enoyl-[acp] + H2O (R04537, EC 4.2.1.59). Catalysed by 3-hydroxyacyl-[acyl-carrier-protein] dehydratase: fabZ.
(12) trans-Oct-2-enoyl-[acp] <=> Octanoyl-[acp]. Octanoyl-[acp] + NAD+ <=> trans-Oct-2-enoyl-[acp] + NADH + H+ (R04958, EC 1.3.1.9). Catalysed by enoyl-[acyl-carrier protein] reductase I: HUB92_06115; enoyl-[acyl-carrier protein] reductase II: HUB92_03580. Alternatively: Octanoyl-[acp] + NADP+ <=> trans-Oct-2-enoyl-[acp] + NADPH + H+ (R04959, EC 1.3.1.10). Catalysed by enoyl-[acyl-carrier protein] reductase I: HUB92_06115.
(13) Octanoyl-[acp] + Malonyl-[acyl-carrier protein] => 3-Oxodecanoyl-[acp]. Octanoyl-[acp] + Malonyl-[acyl-carrier protein] <=> 3-Oxodecanoyl-[acp] + CO2 + Acyl-carrier protein (R04960, EC 2.3.1.179). Catalysed by 3-oxoacyl-[acyl-carrier-protein] synthase II: fabF.
(14) 3-Oxodecanoyl-[acp] <=> (3R)-3-Hydroxydecanoyl-[acyl-carrier protein]. (3R)-3-Hydroxydecanoyl-[acyl-carrier protein] + NADP+ <=> 3-Oxodecanoyl-[acp] + NADPH (R04534, EC 1.1.1.100). Catalysed by 3-oxoacyl-[acyl-carrier protein] reductase: fabG.
(15) (3R)-3-Hydroxydecanoyl-[acyl-carrier protein] <=> trans-Dec-2-enoyl-[acp]. (3R)-3-Hydroxydecanoyl-[acyl-carrier protein] <=> trans-Dec-2-enoyl-[acp] + H2O (R04535, EC 4.2.1.59). Catalysed by 3-hydroxyacyl-[acyl-carrier-protein] dehydratase: fabZ.
(16) trans-Dec-2-enoyl-[acp] <=> Decanoyl-[acp]. Decanoyl-[acp] + NAD+ <=> trans-Dec-2-enoyl-[acp] + NADH + H+ (R04961, EC 1.3.1.9). Catalysed by enoyl-[acyl-carrier protein] reductase I: HUB92_06115; enoyl-[acyl-carrier protein] reductase II: HUB92_03580. Alternatively: Decanoyl-[acp] + NADP+ <=> trans-Dec-2-enoyl-[acp] + NADPH + H+ (R04962, EC 1.3.1.10). Catalysed by enoyl-[acyl-carrier protein] reductase I: HUB92_06115.
(17) Decanoyl-[acp] + Malonyl-[acyl-carrier protein] => 3-Oxododecanoyl-[acp]. Decanoyl-[acp] + Malonyl-[acyl-carrier protein] <=> 3-Oxododecanoyl-[acp] + CO2 + Acyl-carrier protein (R04963, EC 2.3.1.179). Catalysed by 3-oxoacyl-[acyl-carrier-protein] synthase II: fabF.
(18) 3-Oxododecanoyl-[acp] <=> (3R)-3-Hydroxydodecanoyl-[acyl-carrier protein]. (3R)-3-Hydroxydodecanoyl-[acyl-carrier protein] + NADP+ <=> 3-Oxododecanoyl-[acp] + NADPH + H+ (R04964, EC 1.1.1.100). Catalysed by 3-oxoacyl-[acyl-carrier protein] reductase: fabG.
(19) (3R)-3-Hydroxydodecanoyl-[acyl-carrier protein] <=> trans-Dodec-2-enoyl-[acp]. (3R)-3-Hydroxydodecanoyl-[acyl-carrier protein] <=> trans-Dodec-2-enoyl-[acp] + H2O (R04965, EC 4.2.1.59). Catalysed by 3-hydroxyacyl-[acyl-carrier-protein] dehydratase: fabZ.
(20) trans-Dodec-2-enoyl-[acp] <=> Dodecanoyl-[acyl-carrier protein]. Dodecanoyl-[acyl-carrier protein] + NAD+ <=> trans-Dodec-2-enoyl-[acp] + NADH + H+ (R04724, EC 1.3.1.9). Catalysed by enoyl-[acyl-carrier protein] reductase I: HUB92_06115; enoyl-[acyl-carrier protein] reductase II: HUB92_03580. Alternatively: Dodecanoyl-[acyl-carrier protein] + NADP+ <=> trans-Dodec-2-enoyl-[acp] + NADPH + H+ (R04725, EC 1.3.1.10). Catalysed by enoyl-[acyl-carrier protein] reductase I: HUB92_06115.
(21) Dodecanoyl-[acyl-carrier protein] + Malonyl-[acyl-carrier protein] => 3-Oxotetradecanoyl-[acp]. Dodecanoyl-[acyl-carrier protein] + Malonyl-[acyl-carrier protein] <=> 3-Oxotetradecanoyl-[acp] + CO2 + Acyl-carrier protein (R04726, EC 2.3.1.179). Catalysed by 3-oxoacyl-[acyl-carrier-protein] synthase II: fabF.
(22) 3-Oxotetradecanoyl-[acp] <=> (3R)-3-Hydroxytetradecanoyl-[acyl-carrier protein]. (3R)-3-Hydroxytetradecanoyl-[acyl-carrier protein] + NADP+ <=> 3-Oxotetradecanoyl-[acp] + NADPH + H+ (R04566, EC 1.1.1.100). Catalysed by 3-oxoacyl-[acyl-carrier protein] reductase: fabG.
(23) (3R)-3-Hydroxytetradecanoyl-[acyl-carrier protein] <=> trans-Tetradec-2-enoyl-[acp]. (3R)-3-Hydroxytetradecanoyl-[acyl-carrier protein] <=> trans-Tetradec-2-enoyl-[acp] + H2O (R04568, EC 4.2.1.59). Catalysed by 3-hydroxyacyl-[acyl-carrier-protein] dehydratase: fabZ.
(24) trans-Tetradec-2-enoyl-[acp] <=> Tetradecanoyl-[acp]. Tetradecanoyl-[acp] + NAD+ <=> trans-Tetradec-2-enoyl-[acp] + NADH + H+ (R04966, EC 1.3.1.9). Catalysed by enoyl-[acyl-carrier protein] reductase I: HUB92_06115; enoyl-[acyl-carrier protein] reductase II: HUB92_03580. Alternatively: Tetradecanoyl-[acp] + NADP+ <=> trans-Tetradec-2-enoyl-[acp] + NADPH + H+ (R04967, EC 1.3.1.10). Catalysed by enoyl-[acyl-carrier protein] reductase I: HUB92_06115.
(25) Tetradecanoyl-[acp] + Malonyl-[acyl-carrier protein] => 3-Oxohexadecanoyl-[acp]. Tetradecanoyl-[acp] + Malonyl-[acyl-carrier protein] <=> 3-Oxohexadecanoyl-[acp] + CO2 + Acyl-carrier protein (R04968, EC 2.3.1.179). Catalysed by 3-oxoacyl-[acyl-carrier-protein] synthase II: fabF.
(26) 3-Oxohexadecanoyl-[acp] <=> (3R)-3-Hydroxypalmitoyl-[acyl-carrier protein]. (3R)-3-Hydroxypalmitoyl-[acyl-carrier protein] + NADP+ <=> 3-Oxohexadecanoyl-[acp] + NADPH + H+ (R04543, EC 1.1.1.100). Catalysed by 3-oxoacyl-[acyl-carrier protein] reductase: fabG.
(27) (3R)-3-Hydroxypalmitoyl-[acyl-carrier protein] <=> trans-Hexadec-2-enoyl-[acp]. (3R)-3-Hydroxypalmitoyl-[acyl-carrier protein] <=> trans-Hexadec-2-enoyl-[acp] + H2O (R04544, EC 4.2.1.59). Catalysed by 3-hydroxyacyl-[acyl-carrier-protein] dehydratase: fabZ.
(28) trans-Hexadec-2-enoyl-[acp] <=> Hexadecanoyl-[acp]. Hexadecanoyl-[acp] + NAD+ <=> trans-Hexadec-2-enoyl-[acp] + NADH + H+ (R04969, EC 1.3.1.9). Catalysed by enoyl-[acyl-carrier protein] reductase I: HUB92_06115; enoyl-[acyl-carrier protein] reductase II: HUB92_03580. Alternatively: Hexadecanoyl-[acp] + NADP+ <=> trans-Hexadec-2-enoyl-[acp] + NADPH + H+ (R04970, EC 1.3.1.10). Catalysed by enoyl-[acyl-carrier protein] reductase I: HUB92_06115.

[Reaction sequence 2 (genes listed for only part of it)]
(1) Acetyl-CoA <=> Malonyl-CoA. Reaction R00742.
(2) Malonyl-CoA => Malonyl-[acyl-carrier protein]. Malonyl-CoA + Acyl-carrier protein <=> CoA + Malonyl-[acyl-carrier protein] (R01626, EC 2.3.1.39). Catalysed by [acyl-carrier-protein] S-malonyltransferase: fabD (HUB92_05090).
(3) From the substrate of step 1: Acetyl-CoA => Acetyl-[acyl-carrier protein]. Reaction R01624.
(4) Acetyl-[acyl-carrier protein] + Malonyl-[acyl-carrier protein] => Acetoacetyl-[acp]. Reaction R04355 (fabF), as in step 1 of reaction sequence 1.
- Alternative to steps 3-4: Acetyl-CoA + Malonyl-[acyl-carrier protein] => Acetoacetyl-[acp]. Acetyl-CoA + Malonyl-[acyl-carrier protein] <=> Acetoacetyl-[acp] + CoA + CO2 (R10707, EC 2.3.1.180). Catalysed by 3-oxoacyl-[acyl-carrier-protein] synthase III: HUB92_03835.

[Further reactions]
- Acyl-[acyl-carrier protein] + Malonyl-[acyl-carrier protein] => 3-Oxoacyl-[acyl-carrier protein]. Acyl-[acyl-carrier protein] + Malonyl-[acyl-carrier protein] <=> 3-Oxoacyl-[acyl-carrier protein] + CO2 + Acyl-carrier protein (R02768, EC 2.3.1.179). Catalysed by 3-oxoacyl-[acyl-carrier-protein] synthase II: fabF.
- 3-Oxoacyl-[acyl-carrier protein] <=> (3R)-3-Hydroxyacyl-[acyl-carrier protein]. (3R)-3-Hydroxyacyl-[acyl-carrier protein] + NADP+ <=> 3-Oxoacyl-[acyl-carrier protein] + NADPH + H+ (R02767, EC 1.1.1.100). Catalysed by 3-oxoacyl-[acyl-carrier protein] reductase: fabG.
- (3R)-3-Hydroxyacyl-[acyl-carrier protein] <=> trans-2,3-Dehydroacyl-[acyl-carrier protein]. (3R)-3-Hydroxyacyl-[acyl-carrier protein] <=> trans-2,3-Dehydroacyl-[acyl-carrier protein] + H2O (R10208, EC 4.2.1.59). Catalysed by 3-hydroxyacyl-[acyl-carrier-protein] dehydratase: fabZ.
- trans-2,3-Dehydroacyl-[acyl-carrier protein] <=> Acyl-[acyl-carrier protein]. Acyl-[acyl-carrier protein] + NAD+ <=> trans-2,3-Dehydroacyl-[acyl-carrier protein] + NADH + H+ (R01403, EC 1.3.1.9). Catalysed by enoyl-[acyl-carrier protein] reductase I: HUB92_06115; enoyl-[acyl-carrier protein] reductase II: HUB92_03580.
- trans-2,3-Dehydroacyl-[acyl-carrier protein] <=> Acyl-[acyl-carrier protein]. Acyl-[acyl-carrier protein] + NADP+ <=> trans-2,3-Dehydroacyl-[acyl-carrier protein] + NADPH + H+ (R01404, EC 1.3.1.10). Catalysed by enoyl-[acyl-carrier protein] reductase I: HUB92_06115.
- Hexadecanoyl-[acp] + Malonyl-[acyl-carrier protein] => 3-Oxostearoyl-[acp]. Hexadecanoyl-[acp] + Malonyl-[acyl-carrier protein] <=> 3-Oxostearoyl-[acp] + Acyl-carrier protein + CO2 (R07762, EC 2.3.1.179). Catalysed by 3-oxoacyl-[acyl-carrier-protein] synthase II: fabF.
- 3-Oxostearoyl-[acp] <=> (3R)-3-Hydroxyoctadecanoyl-[acyl-carrier protein]. 3-Oxostearoyl-[acp] + NADPH + H+ <=> (3R)-3-Hydroxyoctadecanoyl-[acyl-carrier protein] + NADP+ (R07763, EC 1.1.1.100). Catalysed by 3-oxoacyl-[acyl-carrier protein] reductase: fabG.
- (3R)-3-Hydroxyoctadecanoyl-[acyl-carrier protein] <=> (2E)-Octadecenoyl-[acp]. (3R)-3-Hydroxyoctadecanoyl-[acyl-carrier protein] <=> (2E)-Octadecenoyl-[acp] + H2O (R07764, EC 2.3.1.-, 4.2.1.-). Catalysed by 3-hydroxyacyl-[acyl-carrier-protein] dehydratase: fabZ.
- (2E)-Octadecenoyl-[acp] <=> Octadecanoyl-[acyl-carrier protein]. (2E)-Octadecenoyl-[acp] + NADH + H+ <=> Octadecanoyl-[acyl-carrier protein] + NAD+ (R07765, EC 1.3.1.9). Catalysed by enoyl-[acyl-carrier protein] reductase I: HUB92_06115; enoyl-[acyl-carrier protein] reductase II: HUB92_03580.

The pathway described above: Fatty acid biosynthesis - Wolbachia endosymbiont of Wiebesia pumilae
KEGG pathway wew00061
Class: Metabolism > Lipid metabolism

[Modules complete in this genome]
- Fatty acid biosynthesis, elongation (M00083)
